modelKMX_HSA (edkerk/pcSecYeastSpecies): Reactions with no subsystem (part 32 of 112)
Organism: an organism or community that the file does not name
17131 reactions and 738 genes.

- KLMA 50332 misf G6 → KLMA 50332 misfolding in the cytoplasm. KLMA 50332 ERAD sec Dsk2p Rad23p Uba1p complex, no gene assigned.
- KLMA 50332 misfolding → KLMA 50332 subunit in the cytoplasm. KLMA_50332_degradation_misfolding_c, no gene assigned.
- 768 ATP + 768 H2O + KLMA 50332 subunit → 768 H+ + 768 ADP + 768 phosphate + 37 L-glycine + 39 L-serine + 31 L-glutamate + 16 L-glutamine + 32 L-aspartate + 39 L-alanine + 32 L-asparagine + 26 L-arginine + 33 L-threonine + 7 L-cysteine + 24 L-tryptophan + 14 L-methionine + 55 L-leucine + 46 L-valine + 29 L-isoleucine + 40 L-lysine + 15 L-proline + 8 L-histidine + 37 L-phenylalanine + 32 L-tyrosine in the cytoplasm. r_KLMA_50332_subunit_degradation, no gene assigned.
- KLMA_50332_misf → KLMA_50332_misf2 in the endoplasmic reticulum. KLMA_50332_cycle_accumulation, no gene assigned.
- KLMA_50332[Golgi] → KLMA 50332 mature[Golgi] in the Golgi. KLMA_50332 Mature, no gene assigned.
- KLMA 50333 peptide → KLMA 50333 folding in the mitochondrion. KLMA_50333 folding into m, no gene assigned.
- KLMA 50333 folding → KLMA 50333 misfolding in the mitochondrion. KLMA_50333 Misfolding, no gene assigned.
- KLMA 50333 misfolding → KLMA 50333 subunit in the mitochondrion. KLMA_50333 Misfolding, no gene assigned.
- KLMA_50360_misf → KLMA_50360_misf_G1 in the endoplasmic reticulum. KLMA_50360_ERAD2B, no gene assigned.
- KLMA_50360_misf_G1 → KLMA_50360_misf_G2 in the endoplasmic reticulum. KLMA_50360_ER no real function3, no gene assigned.
- KLMA_50360_misf_G2 → KLMA_50360_misf_G3 in the endoplasmic reticulum. KLMA_50360_ER no real function4, no gene assigned.
- KLMA_50360_misf_G3 → KLMA_50360_misf_G4 in the endoplasmic reticulum. KLMA 50360 GPImisfoldII, no gene assigned.
- KLMA_50360_misf_G4 → KLMA_50360_misf_G5 in the endoplasmic reticulum. KLMA_50360_Survaliancecplx formation of misfoled protein_Yos9p_Hrd3p_Hrd1p_Usa1p_Der1p, no gene assigned.
- KLMA 50360 misf G6 → KLMA 50360 misfolding in the cytoplasm. KLMA 50360 ERAD sec Dsk2p Rad23p Uba1p complex, no gene assigned.
- KLMA 50360 misfolding → KLMA 50360 subunit in the cytoplasm. KLMA_50360_degradation_misfolding_c, no gene assigned.
- 735 ATP + 735 H2O + KLMA 50360 subunit → 735 H+ + 735 ADP + 735 phosphate + 53 L-glycine + 46 L-serine + 24 L-glutamate + 16 L-glutamine + 19 L-aspartate + 41 L-alanine + 16 L-asparagine + 18 L-arginine + 37 L-threonine + 14 L-cysteine + 13 L-tryptophan + 21 L-methionine + 41 L-leucine + 51 L-valine + 41 L-isoleucine + 27 L-lysine + 19 L-proline + 4 L-histidine + 42 L-phenylalanine + 24 L-tyrosine in the cytoplasm. r_KLMA_50360_subunit_degradation, no gene assigned.
- KLMA_50360_misf → KLMA_50360_misf2 in the endoplasmic reticulum. KLMA_50360_cycle_accumulation, no gene assigned.
- KLMA_50360[Golgi] → KLMA 50360 mature[Golgi] in the Golgi. KLMA_50360 Mature, no gene assigned.
- KLMA_50361_misf → KLMA_50361_misf_G1 in the endoplasmic reticulum. KLMA_50361_ERAD2B, no gene assigned.
- KLMA_50361_misf_G1 → KLMA_50361_misf_G2 in the endoplasmic reticulum. KLMA_50361_ER no real function3, no gene assigned.
- KLMA_50361_misf_G2 → KLMA_50361_misf_G3 in the endoplasmic reticulum. KLMA_50361_ER no real function4, no gene assigned.
- KLMA_50361_misf_G3 → KLMA_50361_misf_G4 in the endoplasmic reticulum. KLMA 50361 GPImisfoldII, no gene assigned.
- KLMA_50361_misf_G4 → KLMA_50361_misf_G5 in the endoplasmic reticulum. KLMA_50361_Survaliancecplx formation of misfoled protein_Yos9p_Hrd3p_Hrd1p_Usa1p_Der1p, no gene assigned.
- KLMA 50361 misf G6 → KLMA 50361 misfolding in the cytoplasm. KLMA 50361 ERAD sec Dsk2p Rad23p Uba1p complex, no gene assigned.
- KLMA 50361 misfolding → KLMA 50361 subunit in the cytoplasm. KLMA_50361_degradation_misfolding_c, no gene assigned.
- 741 ATP + 741 H2O + KLMA 50361 subunit → 741 H+ + 741 ADP + 741 phosphate + 51 L-glycine + 43 L-serine + 21 L-glutamate + 16 L-glutamine + 21 L-aspartate + 45 L-alanine + 18 L-asparagine + 20 L-arginine + 36 L-threonine + 14 L-cysteine + 13 L-tryptophan + 22 L-methionine + 39 L-leucine + 49 L-valine + 45 L-isoleucine + 26 L-lysine + 19 L-proline + 7 L-histidine + 42 L-phenylalanine + 24 L-tyrosine in the cytoplasm. r_KLMA_50361_subunit_degradation, no gene assigned.
- KLMA_50361_misf → KLMA_50361_misf2 in the endoplasmic reticulum. KLMA_50361_cycle_accumulation, no gene assigned.
- KLMA_50361[Golgi] → KLMA 50361 mature[Golgi] in the Golgi. KLMA_50361 Mature, no gene assigned.
- KLMA_50362_misf → KLMA_50362_misf_G1 in the endoplasmic reticulum. KLMA_50362_ERAD2B, no gene assigned.
- KLMA_50362_misf_G1 → KLMA_50362_misf_G2 in the endoplasmic reticulum. KLMA_50362_ER no real function3, no gene assigned.
- KLMA_50362_misf_G2 → KLMA_50362_misf_G3 in the endoplasmic reticulum. KLMA_50362_ER no real function4, no gene assigned.
- KLMA_50362_misf_G3 → KLMA_50362_misf_G4 in the endoplasmic reticulum. KLMA 50362 GPImisfoldII, no gene assigned.
- KLMA_50362_misf_G4 → KLMA_50362_misf_G5 in the endoplasmic reticulum. KLMA_50362_Survaliancecplx formation of misfoled protein_Yos9p_Hrd3p_Hrd1p_Usa1p_Der1p, no gene assigned.
- KLMA 50362 misf G6 → KLMA 50362 misfolding in the cytoplasm. KLMA 50362 ERAD sec Dsk2p Rad23p Uba1p complex, no gene assigned.
- KLMA 50362 misfolding → KLMA 50362 subunit in the cytoplasm. KLMA_50362_degradation_misfolding_c, no gene assigned.
- 534 ATP + 534 H2O + KLMA 50362 subunit → 534 H+ + 534 ADP + 534 phosphate + 36 L-glycine + 31 L-serine + 16 L-glutamate + 11 L-glutamine + 13 L-aspartate + 28 L-alanine + 9 L-asparagine + 15 L-arginine + 26 L-threonine + 11 L-cysteine + 12 L-tryptophan + 15 L-methionine + 35 L-leucine + 39 L-valine + 26 L-isoleucine + 20 L-lysine + 15 L-proline + 4 L-histidine + 30 L-phenylalanine + 20 L-tyrosine in the cytoplasm. r_KLMA_50362_subunit_degradation, no gene assigned.
- KLMA_50362_misf → KLMA_50362_misf2 in the endoplasmic reticulum. KLMA_50362_cycle_accumulation, no gene assigned.
- KLMA_50362[Golgi] → KLMA 50362 mature[Golgi] in the Golgi. KLMA_50362 Mature, no gene assigned.
- KLMA_50363_misf → KLMA_50363_misf_G1 in the endoplasmic reticulum. KLMA_50363_ERAD2B, no gene assigned.
- KLMA_50363_misf_G1 → KLMA_50363_misf_G2 in the endoplasmic reticulum. KLMA_50363_ER no real function3, no gene assigned.
- KLMA_50363_misf_G2 → KLMA_50363_misf_G3 in the endoplasmic reticulum. KLMA_50363_ER no real function4, no gene assigned.
- KLMA_50363_misf_G3 → KLMA_50363_misf_G4 in the endoplasmic reticulum. KLMA 50363 GPImisfoldII, no gene assigned.
- KLMA_50363_misf_G4 → KLMA_50363_misf_G5 in the endoplasmic reticulum. KLMA_50363_Survaliancecplx formation of misfoled protein_Yos9p_Hrd3p_Hrd1p_Usa1p_Der1p, no gene assigned.
- KLMA 50363 misf G6 → KLMA 50363 misfolding in the cytoplasm. KLMA 50363 ERAD sec Dsk2p Rad23p Uba1p complex, no gene assigned.
- KLMA 50363 misfolding → KLMA 50363 subunit in the cytoplasm. KLMA_50363_degradation_misfolding_c, no gene assigned.
- 741 ATP + 741 H2O + KLMA 50363 subunit → 741 H+ + 741 ADP + 741 phosphate + 49 L-glycine + 43 L-serine + 24 L-glutamate + 15 L-glutamine + 22 L-aspartate + 40 L-alanine + 23 L-asparagine + 24 L-arginine + 35 L-threonine + 16 L-cysteine + 12 L-tryptophan + 21 L-methionine + 39 L-leucine + 44 L-valine + 46 L-isoleucine + 24 L-lysine + 18 L-proline + 7 L-histidine + 38 L-phenylalanine + 31 L-tyrosine in the cytoplasm. r_KLMA_50363_subunit_degradation, no gene assigned.
- KLMA_50363_misf → KLMA_50363_misf2 in the endoplasmic reticulum. KLMA_50363_cycle_accumulation, no gene assigned.
- KLMA_50363[Golgi] → KLMA 50363 mature[Golgi] in the Golgi. KLMA_50363 Mature, no gene assigned.
- KLMA_50364_misf → KLMA_50364_misf_G1 in the endoplasmic reticulum. KLMA_50364_ERAD2B, no gene assigned.
- KLMA_50364_misf_G1 → KLMA_50364_misf_G2 in the endoplasmic reticulum. KLMA_50364_ER no real function3, no gene assigned.
- KLMA_50364_misf_G2 → KLMA_50364_misf_G3 in the endoplasmic reticulum. KLMA_50364_ER no real function4, no gene assigned.
- KLMA_50364_misf_G3 → KLMA_50364_misf_G4 in the endoplasmic reticulum. KLMA 50364 GPImisfoldII, no gene assigned.
- KLMA_50364_misf_G4 → KLMA_50364_misf_G5 in the endoplasmic reticulum. KLMA_50364_Survaliancecplx formation of misfoled protein_Yos9p_Hrd3p_Hrd1p_Usa1p_Der1p, no gene assigned.
- KLMA 50364 misf G6 → KLMA 50364 misfolding in the cytoplasm. KLMA 50364 ERAD sec Dsk2p Rad23p Uba1p complex, no gene assigned.
- KLMA 50364 misfolding → KLMA 50364 subunit in the cytoplasm. KLMA_50364_degradation_misfolding_c, no gene assigned.
- 730 ATP + 730 H2O + KLMA 50364 subunit → 730 H+ + 730 ADP + 730 phosphate + 52 L-glycine + 42 L-serine + 24 L-glutamate + 12 L-glutamine + 20 L-aspartate + 32 L-alanine + 19 L-asparagine + 24 L-arginine + 34 L-threonine + 14 L-cysteine + 12 L-tryptophan + 20 L-methionine + 47 L-leucine + 48 L-valine + 46 L-isoleucine + 27 L-lysine + 17 L-proline + 9 L-histidine + 37 L-phenylalanine + 27 L-tyrosine in the cytoplasm. r_KLMA_50364_subunit_degradation, no gene assigned.
- KLMA_50364_misf → KLMA_50364_misf2 in the endoplasmic reticulum. KLMA_50364_cycle_accumulation, no gene assigned.
- KLMA_50364[Golgi] → KLMA 50364 mature[Golgi] in the Golgi. KLMA_50364 Mature, no gene assigned.
- KLMA_50368_OG_M1_M9_misf → KLMA_50368_OG_M1_M9_misf_G1 in the endoplasmic reticulum. KLMA 50368 OG M1 M9 ERAD2B, no gene assigned.
- KLMA_50368_OG_M1_M9_misf_G3 → KLMA_50368_OG_M1_M9_misf_G4 in the endoplasmic reticulum. KLMA 50368 OG M1 M9 GPImisfoldII, no gene assigned.
- KLMA_50368_OG_M1_M9_misf_G4 → KLMA_50368_OG_M1_M9_misf_G5 in the endoplasmic reticulum. KLMA_50368_OG_M1_M9_Survaliancecplx formation of misfoled protein_Yos9p_Hrd3p_Hrd1p_Usa1p_Der1p, no gene assigned.
- KLMA 50368 misfolding → KLMA 50368 subunit in the cytoplasm. KLMA_50368_degradation_misfolding_c, no gene assigned.
- 2366 ATP + 2366 H2O + KLMA 50368 subunit → 2366 H+ + 2366 ADP + 2366 phosphate + 88 L-glycine + 184 L-serine + 107 L-glutamate + 176 L-glutamine + 85 L-aspartate + 128 L-alanine + 112 L-asparagine + 53 L-arginine + 103 L-threonine + 6 L-cysteine + 14 L-tryptophan + 35 L-methionine + 143 L-leucine + 79 L-valine + 68 L-isoleucine + 108 L-lysine + 190 L-proline + 26 L-histidine + 76 L-phenylalanine + 40 L-tyrosine in the cytoplasm. r_KLMA_50368_subunit_degradation, no gene assigned.
- KLMA_50368_OG_M1_M9_misf → KLMA_50368_OG_M1_M9_misf2 in the endoplasmic reticulum. KLMA 50368 OG M1 M9 cycle accumulation, no gene assigned.
- 11 GDP-alpha-D-mannose[Golgi] + KLMA 50368 OG M1 M8[Golgi] → 11 GDP[Golgi] + KLMA 50368 OG M1 M8 GNG G1[Golgi] in the Golgi. KLMA 50368 OG M1 M8 GLNG Golgi N linked glycosylation I sec Och1p complex, no gene assigned.
- 11 GDP-alpha-D-mannose[Golgi] + KLMA 50368 OG M1 M8 GNG G1[Golgi] → 11 GDP[Golgi] + KLMA 50368 OG M1 M8 GNG G2[Golgi] in the Golgi. KLMA 50368 OG M1 M8 GLNG Golgi N linked glycosylation II sec MPOLI complex, no gene assigned.
- 85.8 GDP-alpha-D-mannose[Golgi] + KLMA 50368 OG M1 M8 GNG G2[Golgi] → 85.8 GDP[Golgi] + KLMA 50368 OG M1 M8 GNG G3[Golgi] in the Golgi. KLMA 50368 OG M1 M8 GLNG Golgi N linked glycosylation III sec MPoLII complex, no gene assigned.
- 11 GDP-alpha-D-mannose[Golgi] + KLMA 50368 OG M1 M8 GNG G3[Golgi] → 11 GDP[Golgi] + KLMA 50368 OG M1 M8 GNG G4[Golgi] in the Golgi. KLMA 50368 OG M1 M8 GLNG Golgi N linked glycosylation II sec Mnn1p Mnn2p Mnn5p complex, no gene assigned.
- 18 GDP-alpha-D-mannose[Golgi] + KLMA 50368 OG M1 M8 GNG G4[Golgi] → 18 GDP[Golgi] + KLMA 50368 OG M1 M8 GNG G4 GOG G1[Golgi] in the Golgi. KLMA 50368 OG M1 M8 GNG G4 GLOG Golgi O linked manosylation I sec Kre2p ktr1p ktr3p complex, no gene assigned.
- 12 GDP-alpha-D-mannose[Golgi] + KLMA 50368 OG M1 M8 GNG G4 GOG G1[Golgi] → 12 GDP[Golgi] + KLMA 50368 OG M1 M8 GNG G4 GOG G2[Golgi] in the Golgi. KLMA 50368 OG M1 M8 GNG G4 GLOG Golgi O linked manosylation II sec Mnn1p complex, no gene assigned.
- KLMA 50368 OG M1 M8 GNG G4 GOG G2[Golgi] → KLMA 50368 OG M1 M8 GNG G4 GOG G2 mature[Golgi] in the Golgi. KLMA_50368_OG_M1_M8_GNG_G4_GOG_G2 Mature, no gene assigned.
- KLMA_50381_M9_misf → KLMA_50381_M9_misf_G1 in the endoplasmic reticulum. KLMA 50381 M9 ERAD2B, no gene assigned.
- KLMA_50381_M9_misf_G3 → KLMA_50381_M9_misf_G4 in the endoplasmic reticulum. KLMA 50381 M9 GPImisfoldII, no gene assigned.
- KLMA_50381_M9_misf_G4 → KLMA_50381_M9_misf_G5 in the endoplasmic reticulum. KLMA_50381_M9_Survaliancecplx formation of misfoled protein_Yos9p_Hrd3p_Hrd1p_Usa1p_Der1p, no gene assigned.
- KLMA 50381 misfolding → KLMA 50381 subunit in the cytoplasm. KLMA_50381_degradation_misfolding_c, no gene assigned.
- 828 ATP + 828 H2O + KLMA 50381 subunit → 828 H+ + 828 ADP + 828 phosphate + 40 L-glycine + 55 L-serine + 42 L-glutamate + 20 L-glutamine + 45 L-aspartate + 21 L-alanine + 44 L-asparagine + 25 L-arginine + 27 L-threonine + 9 L-cysteine + 11 L-tryptophan + 22 L-methionine + 58 L-leucine + 24 L-valine + 40 L-isoleucine + 49 L-lysine + 29 L-proline + 20 L-histidine + 37 L-phenylalanine + 20 L-tyrosine in the cytoplasm. r_KLMA_50381_subunit_degradation, no gene assigned.
- KLMA_50381_M9_misf → KLMA_50381_M9_misf2 in the endoplasmic reticulum. KLMA 50381 M9 cycle accumulation, no gene assigned.
- 3 GDP-alpha-D-mannose[Golgi] + KLMA 50381 M8[Golgi] → 3 GDP[Golgi] + KLMA 50381 M8 GNG G1[Golgi] in the Golgi. KLMA 50381 M8 GLNG Golgi N linked glycosylation I sec Och1p complex, no gene assigned.
- 3 GDP-alpha-D-mannose[Golgi] + KLMA 50381 M8 GNG G1[Golgi] → 3 GDP[Golgi] + KLMA 50381 M8 GNG G2[Golgi] in the Golgi. KLMA 50381 M8 GLNG Golgi N linked glycosylation II sec MPOLI complex, no gene assigned.
- 23.4 GDP-alpha-D-mannose[Golgi] + KLMA 50381 M8 GNG G2[Golgi] → 23.4 GDP[Golgi] + KLMA 50381 M8 GNG G3[Golgi] in the Golgi. KLMA 50381 M8 GLNG Golgi N linked glycosylation III sec MPoLII complex, no gene assigned.
- 3 GDP-alpha-D-mannose[Golgi] + KLMA 50381 M8 GNG G3[Golgi] → 3 GDP[Golgi] + KLMA 50381 M8 GNG G4[Golgi] in the Golgi. KLMA 50381 M8 GLNG Golgi N linked glycosylation II sec Mnn1p Mnn2p Mnn5p complex, no gene assigned.
- KLMA 50381 M8 GNG G4[Golgi] → KLMA 50381 M8 GNG G4 mature[Golgi] in the Golgi. KLMA_50381_M8_GNG_G4 Mature, no gene assigned.
- KLMA 50381 M8 GNG G4 mature[Golgi] → KLMA 50381 folding[Golgi] in the Golgi. KLMA 50381 M8 GNG G4 mature transportFromGolgiToOthercompartment, no gene assigned.
- KLMA_50390_OG_M1_misf → KLMA_50390_OG_M1_misf_G1 in the endoplasmic reticulum. KLMA 50390 OG M1 ERAD2B, no gene assigned.
- KLMA_50390_OG_M1_misf_G1 → KLMA_50390_OG_M1_misf_G2 in the endoplasmic reticulum. KLMA_50390_OG_M1_ER no real function3, no gene assigned.
- KLMA_50390_OG_M1_misf_G2 → KLMA_50390_OG_M1_misf_G3 in the endoplasmic reticulum. KLMA_50390_OG_M1_ER no real function4, no gene assigned.
- KLMA_50390_OG_M1_misf_G3 → KLMA_50390_OG_M1_misf_G4 in the endoplasmic reticulum. KLMA 50390 OG M1 GPImisfoldII, no gene assigned.
- KLMA_50390_OG_M1_misf_G4 → KLMA_50390_OG_M1_misf_G5 in the endoplasmic reticulum. KLMA 50390 OG M1 sec Cue1p Ubc6p Ubc7p Hrd1p Hrd3p Der1p complex, no gene assigned.
- KLMA_50390_OG_M1_misf_G4 → KLMA_50390_OG_M1_misf_G5 in the endoplasmic reticulum. KLMA 50390 OG M1 ERADM2 sec Cue1p Ubc6p Ubc7p Doa10p complex, no gene assigned.
- KLMA 50390 misfolding → KLMA 50390 subunit in the cytoplasm. KLMA_50390_degradation_misfolding_c, no gene assigned.
- 535 ATP + 535 H2O + KLMA 50390 subunit → 535 H+ + 535 ADP + 535 phosphate + 21 L-glycine + 40 L-serine + 30 L-glutamate + 12 L-glutamine + 27 L-aspartate + 22 L-alanine + 21 L-asparagine + 15 L-arginine + 29 L-threonine + 7 L-tryptophan + 2 L-methionine + 37 L-leucine + 36 L-valine + 26 L-isoleucine + 23 L-lysine + 14 L-proline + 8 L-histidine + 23 L-phenylalanine + 20 L-tyrosine in the cytoplasm. r_KLMA_50390_subunit_degradation, no gene assigned.
- KLMA_50390_OG_M1_misf → KLMA_50390_OG_M1_misf2 in the endoplasmic reticulum. KLMA 50390 OG M1 cycle accumulation, no gene assigned.
- 3 GDP-alpha-D-mannose[Golgi] + KLMA 50390 OG M1[Golgi] → 3 GDP[Golgi] + KLMA 50390 OG M1 GOG G1[Golgi] in the Golgi. KLMA 50390 OG M1 GLOG Golgi O linked manosylation I sec Kre2p ktr1p ktr3p complex, no gene assigned.
- 2 GDP-alpha-D-mannose[Golgi] + KLMA 50390 OG M1 GOG G1[Golgi] → 2 GDP[Golgi] + KLMA 50390 OG M1 GOG G2[Golgi] in the Golgi. KLMA 50390 OG M1 GLOG Golgi O linked manosylation II sec Mnn1p complex, no gene assigned.
- KLMA 50390 OG M1 GOG G2[Golgi] → KLMA 50390 OG M1 GOG G2 mature[Golgi] in the Golgi. KLMA_50390_OG_M1_GOG_G2 Mature, no gene assigned.
- KLMA_50396_misf → KLMA_50396_misf_G1 in the endoplasmic reticulum. KLMA_50396_ERAD2B, no gene assigned.
- KLMA_50396_misf_G1 → KLMA_50396_misf_G2 in the endoplasmic reticulum. KLMA_50396_ER no real function3, no gene assigned.
- KLMA_50396_misf_G2 → KLMA_50396_misf_G3 in the endoplasmic reticulum. KLMA_50396_ER no real function4, no gene assigned.
- KLMA_50396_misf_G3 → KLMA_50396_misf_G4 in the endoplasmic reticulum. KLMA 50396 GPImisfoldII, no gene assigned.
- KLMA_50396_misf_G4 → KLMA_50396_misf_G5 in the endoplasmic reticulum. KLMA_50396_Survaliancecplx formation of misfoled protein_Yos9p_Hrd3p_Hrd1p_Usa1p_Der1p, no gene assigned.
- KLMA 50396 misf G6 → KLMA 50396 misfolding in the cytoplasm. KLMA 50396 ERAD sec Dsk2p Rad23p Uba1p complex, no gene assigned.
- KLMA 50396 misfolding → KLMA 50396 subunit in the cytoplasm. KLMA_50396_degradation_misfolding_c, no gene assigned.
- 479 ATP + 479 H2O + KLMA 50396 subunit → 479 H+ + 479 ADP + 479 phosphate + 33 L-glycine + 34 L-serine + 16 L-glutamate + 11 L-glutamine + 13 L-aspartate + 22 L-alanine + 13 L-asparagine + 14 L-arginine + 24 L-threonine + 4 L-cysteine + 4 L-tryptophan + 10 L-methionine + 39 L-leucine + 27 L-valine + 22 L-isoleucine + 22 L-lysine + 18 L-proline + 10 L-histidine + 15 L-phenylalanine + 19 L-tyrosine in the cytoplasm. r_KLMA_50396_subunit_degradation, no gene assigned.
- KLMA_50396_misf → KLMA_50396_misf2 in the endoplasmic reticulum. KLMA_50396_cycle_accumulation, no gene assigned.
- KLMA_50396[Golgi] → KLMA 50396 mature[Golgi] in the Golgi. KLMA_50396 Mature, no gene assigned.
- KLMA_50412_M9_misf → KLMA_50412_M9_misf_G1 in the endoplasmic reticulum. KLMA 50412 M9 ERAD2B, no gene assigned.
- KLMA_50412_M9_misf_G3 → KLMA_50412_M9_misf_G4 in the endoplasmic reticulum. KLMA 50412 M9 GPImisfoldII, no gene assigned.
- KLMA_50412_M9_misf_G4 → KLMA_50412_M9_misf_G5 in the endoplasmic reticulum. KLMA_50412_M9_Survaliancecplx formation of misfoled protein_Yos9p_Hrd3p_Hrd1p_Usa1p_Der1p, no gene assigned.
- KLMA 50412 misfolding → KLMA 50412 subunit in the cytoplasm. KLMA_50412_degradation_misfolding_c, no gene assigned.
- 283 ATP + 283 H2O + KLMA 50412 subunit → 283 H+ + 283 ADP + 283 phosphate + 8 L-glycine + 12 L-serine + 15 L-glutamate + 7 L-glutamine + 19 L-aspartate + 14 L-alanine + 12 L-asparagine + 11 L-arginine + 7 L-threonine + 3 L-cysteine + 2 L-tryptophan + 3 L-methionine + 24 L-leucine + 10 L-valine + 13 L-isoleucine + 17 L-lysine + 14 L-proline + 6 L-histidine + 10 L-phenylalanine + 12 L-tyrosine in the cytoplasm. r_KLMA_50412_subunit_degradation, no gene assigned.
- KLMA_50412_M9_misf → KLMA_50412_M9_misf2 in the endoplasmic reticulum. KLMA 50412 M9 cycle accumulation, no gene assigned.
- 2 GDP-alpha-D-mannose[Golgi] + KLMA 50412 M8[Golgi] → 2 GDP[Golgi] + KLMA 50412 M8 GNG G1[Golgi] in the Golgi. KLMA 50412 M8 GLNG Golgi N linked glycosylation I sec Och1p complex, no gene assigned.
- 2 GDP-alpha-D-mannose[Golgi] + KLMA 50412 M8 GNG G1[Golgi] → 2 GDP[Golgi] + KLMA 50412 M8 GNG G2[Golgi] in the Golgi. KLMA 50412 M8 GLNG Golgi N linked glycosylation II sec MPOLI complex, no gene assigned.
- 15.6 GDP-alpha-D-mannose[Golgi] + KLMA 50412 M8 GNG G2[Golgi] → 15.6 GDP[Golgi] + KLMA 50412 M8 GNG G3[Golgi] in the Golgi. KLMA 50412 M8 GLNG Golgi N linked glycosylation III sec MPoLII complex, no gene assigned.
- 2 GDP-alpha-D-mannose[Golgi] + KLMA 50412 M8 GNG G3[Golgi] → 2 GDP[Golgi] + KLMA 50412 M8 GNG G4[Golgi] in the Golgi. KLMA 50412 M8 GLNG Golgi N linked glycosylation II sec Mnn1p Mnn2p Mnn5p complex, no gene assigned.
- KLMA 50412 M8 GNG G4[Golgi] → KLMA 50412 M8 GNG G4 mature[Golgi] in the Golgi. KLMA_50412_M8_GNG_G4 Mature, no gene assigned.
- KLMA_50433_misf → KLMA_50433_misf_G1 in the endoplasmic reticulum. KLMA_50433_ERAD2B, no gene assigned.
- KLMA_50433_misf_G1 → KLMA_50433_misf_G2 in the endoplasmic reticulum. KLMA_50433_ER no real function3, no gene assigned.
- KLMA_50433_misf_G2 → KLMA_50433_misf_G3 in the endoplasmic reticulum. KLMA_50433_ER no real function4, no gene assigned.
- KLMA_50433_misf_G3 → KLMA_50433_misf_G4 in the endoplasmic reticulum. KLMA 50433 GPImisfoldII, no gene assigned.
- KLMA_50433_misf_G4 → KLMA_50433_misf_G5 in the endoplasmic reticulum. KLMA_50433_Survaliancecplx formation of misfoled protein_Yos9p_Hrd3p_Hrd1p_Usa1p_Der1p, no gene assigned.
- KLMA 50433 misf G6 → KLMA 50433 misfolding in the cytoplasm. KLMA 50433 ERAD sec Dsk2p Rad23p Uba1p complex, no gene assigned.
- KLMA 50433 misfolding → KLMA 50433 subunit in the cytoplasm. KLMA_50433_degradation_misfolding_c, no gene assigned.
- 409 ATP + 409 H2O + KLMA 50433 subunit → 409 H+ + 409 ADP + 409 phosphate + 22 L-glycine + 30 L-serine + 15 L-glutamate + 12 L-glutamine + 8 L-aspartate + 20 L-alanine + 10 L-asparagine + 19 L-arginine + 30 L-threonine + 3 L-cysteine + 4 L-tryptophan + 12 L-methionine + 30 L-leucine + 31 L-valine + 18 L-isoleucine + 16 L-lysine + 11 L-proline + 4 L-histidine + 8 L-phenylalanine + 13 L-tyrosine in the cytoplasm. r_KLMA_50433_subunit_degradation, no gene assigned.
- KLMA_50433_misf → KLMA_50433_misf2 in the endoplasmic reticulum. KLMA_50433_cycle_accumulation, no gene assigned.
- KLMA_50433[Golgi] → KLMA 50433 mature[Golgi] in the Golgi. KLMA_50433 Mature, no gene assigned.
- KLMA_50434_misf → KLMA_50434_misf_G1 in the endoplasmic reticulum. KLMA_50434_ERAD2B, no gene assigned.
- KLMA_50434_misf_G1 → KLMA_50434_misf_G2 in the endoplasmic reticulum. KLMA_50434_ER no real function3, no gene assigned.
- KLMA_50434_misf_G2 → KLMA_50434_misf_G3 in the endoplasmic reticulum. KLMA_50434_ER no real function4, no gene assigned.
- KLMA_50434_misf_G3 → KLMA_50434_misf_G4 in the endoplasmic reticulum. KLMA 50434 GPImisfoldII, no gene assigned.
- KLMA_50434_misf_G4 → KLMA_50434_misf_G5 in the endoplasmic reticulum. KLMA_50434_Survaliancecplx formation of misfoled protein_Yos9p_Hrd3p_Hrd1p_Usa1p_Der1p, no gene assigned.
- KLMA 50434 misf G6 → KLMA 50434 misfolding in the cytoplasm. KLMA 50434 ERAD sec Dsk2p Rad23p Uba1p complex, no gene assigned.
- KLMA 50434 misfolding → KLMA 50434 subunit in the cytoplasm. KLMA_50434_degradation_misfolding_c, no gene assigned.
- 278 ATP + 278 H2O + KLMA 50434 subunit → 278 H+ + 278 ADP + 278 phosphate + 11 L-glycine + 13 L-serine + 5 L-glutamate + 10 L-glutamine + 6 L-aspartate + 21 L-alanine + 7 L-asparagine + 8 L-arginine + 12 L-threonine + 5 L-cysteine + 4 L-tryptophan + 11 L-methionine + 28 L-leucine + 16 L-valine + 14 L-isoleucine + 10 L-lysine + 7 L-proline + 6 L-histidine + 9 L-phenylalanine + 12 L-tyrosine in the cytoplasm. r_KLMA_50434_subunit_degradation, no gene assigned.
- KLMA_50434_misf → KLMA_50434_misf2 in the endoplasmic reticulum. KLMA_50434_cycle_accumulation, no gene assigned.
- KLMA_50434[Golgi] → KLMA 50434 mature[Golgi] in the Golgi. KLMA_50434 Mature, no gene assigned.
- KLMA_50447_misf → KLMA_50447_misf_G1 in the endoplasmic reticulum. KLMA_50447_ERAD2B, no gene assigned.
- KLMA_50447_misf_G1 → KLMA_50447_misf_G2 in the endoplasmic reticulum. KLMA_50447_ER no real function3, no gene assigned.
- KLMA_50447_misf_G2 → KLMA_50447_misf_G3 in the endoplasmic reticulum. KLMA_50447_ER no real function4, no gene assigned.
- KLMA_50447_misf_G3 → KLMA_50447_misf_G4 in the endoplasmic reticulum. KLMA 50447 GPImisfoldII, no gene assigned.
- KLMA_50447_misf_G4 → KLMA_50447_misf_G5 in the endoplasmic reticulum. KLMA 50447 sec Cue1p Ubc6p Ubc7p Hrd1p Hrd3p Der1p complex, no gene assigned.
- KLMA_50447_misf_G4 → KLMA_50447_misf_G5 in the endoplasmic reticulum. KLMA_50447_ERADM2_sec_Cue1p_Ubc6p_Ubc7p_Doa10p_complex, no gene assigned.
- KLMA 50447 misf G6 → KLMA 50447 misfolding in the cytoplasm. KLMA 50447 ERAD sec Dsk2p Rad23p Uba1p complex, no gene assigned.
- KLMA 50447 misfolding → KLMA 50447 subunit in the cytoplasm. KLMA_50447_degradation_misfolding_c, no gene assigned.
- 79 ATP + 79 H2O + KLMA 50447 subunit → 79 H+ + 79 ADP + 79 phosphate + 4 L-glycine + 6 L-serine + 5 L-glutamate + 2 L-glutamine + 3 L-aspartate + 8 L-alanine + 2 L-asparagine + 5 L-threonine + 3 L-methionine + 5 L-leucine + 7 L-valine + 2 L-isoleucine + 4 L-lysine + L-proline + 3 L-phenylalanine + 2 L-tyrosine in the cytoplasm. r_KLMA_50447_subunit_degradation, no gene assigned.
- KLMA_50447_misf → KLMA_50447_misf2 in the endoplasmic reticulum. KLMA_50447_cycle_accumulation, no gene assigned.
- KLMA_50447[Golgi] → KLMA 50447 mature[Golgi] in the Golgi. KLMA_50447 Mature, no gene assigned.
- KLMA 50469 peptide → KLMA 50469 folding in the mitochondrion. KLMA_50469 folding into m, no gene assigned.
- KLMA 50469 folding → KLMA 50469 misfolding in the mitochondrion. KLMA_50469 Misfolding, no gene assigned.
- KLMA 50469 misfolding → KLMA 50469 subunit in the mitochondrion. KLMA_50469 Misfolding, no gene assigned.
- KLMA_50482_misf → KLMA_50482_misf_G1 in the endoplasmic reticulum. KLMA_50482_ERAD2B, no gene assigned.
- KLMA_50482_misf_G1 → KLMA_50482_misf_G2 in the endoplasmic reticulum. KLMA_50482_ER no real function3, no gene assigned.
- KLMA_50482_misf_G2 → KLMA_50482_misf_G3 in the endoplasmic reticulum. KLMA_50482_ER no real function4, no gene assigned.
- KLMA_50482_misf_G3 → KLMA_50482_misf_G4 in the endoplasmic reticulum. KLMA 50482 GPImisfoldII, no gene assigned.
- KLMA_50482_misf_G4 → KLMA_50482_misf_G5 in the endoplasmic reticulum. KLMA_50482_Survaliancecplx formation of misfoled protein_Yos9p_Hrd3p_Hrd1p_Usa1p_Der1p, no gene assigned.
- KLMA 50482 misf G6 → KLMA 50482 misfolding in the cytoplasm. KLMA 50482 ERAD sec Dsk2p Rad23p Uba1p complex, no gene assigned.
- KLMA 50482 misfolding → KLMA 50482 subunit in the cytoplasm. KLMA_50482_degradation_misfolding_c, no gene assigned.
- 192 ATP + 192 H2O + KLMA 50482 subunit → 192 H+ + 192 ADP + 192 phosphate + 13 L-glycine + 14 L-serine + L-glutamate + 2 L-glutamine + 3 L-aspartate + 16 L-alanine + 7 L-asparagine + 10 L-arginine + 11 L-threonine + 2 L-cysteine + 2 L-tryptophan + 3 L-methionine + 11 L-leucine + 15 L-valine + 11 L-isoleucine + 5 L-lysine + 2 L-proline + 2 L-histidine + 17 L-phenylalanine + 2 L-tyrosine in the cytoplasm. r_KLMA_50482_subunit_degradation, no gene assigned.
- KLMA_50482_misf → KLMA_50482_misf2 in the endoplasmic reticulum. KLMA_50482_cycle_accumulation, no gene assigned.
- KLMA_50482[Golgi] → KLMA 50482 mature[Golgi] in the Golgi. KLMA_50482 Mature, no gene assigned.
- KLMA 50493 peptide → KLMA 50493 folding in the mitochondrion. KLMA_50493 folding into m, no gene assigned.
- KLMA 50493 folding → KLMA 50493 misfolding in the mitochondrion. KLMA_50493 Misfolding, no gene assigned.
- KLMA 50493 misfolding → KLMA 50493 subunit in the mitochondrion. KLMA_50493 Misfolding, no gene assigned.
- KLMA_50506_OG_M1_M9_misf → KLMA_50506_OG_M1_M9_misf_G1 in the endoplasmic reticulum. KLMA 50506 OG M1 M9 ERAD2B, no gene assigned.
- KLMA_50506_OG_M1_M9_misf_G3 → KLMA_50506_OG_M1_M9_misf_G4 in the endoplasmic reticulum. KLMA 50506 OG M1 M9 GPImisfoldII, no gene assigned.
- KLMA_50506_OG_M1_M9_misf_G4 → KLMA_50506_OG_M1_M9_misf_G5 in the endoplasmic reticulum. KLMA_50506_OG_M1_M9_Survaliancecplx formation of misfoled protein_Yos9p_Hrd3p_Hrd1p_Usa1p_Der1p, no gene assigned.
- KLMA 50506 misfolding → KLMA 50506 subunit in the cytoplasm. KLMA_50506_degradation_misfolding_c, no gene assigned.
- 1136 ATP + 1136 H2O + KLMA 50506 subunit → 1136 H+ + 1136 ADP + 1136 phosphate + 54 L-glycine + 87 L-serine + 74 L-glutamate + 21 L-glutamine + 44 L-aspartate + 63 L-alanine + 40 L-asparagine + 41 L-arginine + 55 L-threonine + 10 L-cysteine + 15 L-tryptophan + 13 L-methionine + 84 L-leucine + 55 L-valine + 53 L-isoleucine + 49 L-lysine + 36 L-proline + 24 L-histidine + 38 L-phenylalanine + 19 L-tyrosine in the cytoplasm. r_KLMA_50506_subunit_degradation, no gene assigned.
- KLMA_50506_OG_M1_M9_misf → KLMA_50506_OG_M1_M9_misf2 in the endoplasmic reticulum. KLMA 50506 OG M1 M9 cycle accumulation, no gene assigned.
- 5 GDP-alpha-D-mannose[Golgi] + KLMA 50506 OG M1 M8[Golgi] → 5 GDP[Golgi] + KLMA 50506 OG M1 M8 GNG G1[Golgi] in the Golgi. KLMA 50506 OG M1 M8 GLNG Golgi N linked glycosylation I sec Och1p complex, no gene assigned.
- 5 GDP-alpha-D-mannose[Golgi] + KLMA 50506 OG M1 M8 GNG G1[Golgi] → 5 GDP[Golgi] + KLMA 50506 OG M1 M8 GNG G2[Golgi] in the Golgi. KLMA 50506 OG M1 M8 GLNG Golgi N linked glycosylation II sec MPOLI complex, no gene assigned.
- 39 GDP-alpha-D-mannose[Golgi] + KLMA 50506 OG M1 M8 GNG G2[Golgi] → 39 GDP[Golgi] + KLMA 50506 OG M1 M8 GNG G3[Golgi] in the Golgi. KLMA 50506 OG M1 M8 GLNG Golgi N linked glycosylation III sec MPoLII complex, no gene assigned.
- 5 GDP-alpha-D-mannose[Golgi] + KLMA 50506 OG M1 M8 GNG G3[Golgi] → 5 GDP[Golgi] + KLMA 50506 OG M1 M8 GNG G4[Golgi] in the Golgi. KLMA 50506 OG M1 M8 GLNG Golgi N linked glycosylation II sec Mnn1p Mnn2p Mnn5p complex, no gene assigned.
- 3 GDP-alpha-D-mannose[Golgi] + KLMA 50506 OG M1 M8 GNG G4[Golgi] → 3 GDP[Golgi] + KLMA 50506 OG M1 M8 GNG G4 GOG G1[Golgi] in the Golgi. KLMA 50506 OG M1 M8 GNG G4 GLOG Golgi O linked manosylation I sec Kre2p ktr1p ktr3p complex, no gene assigned.
- 2 GDP-alpha-D-mannose[Golgi] + KLMA 50506 OG M1 M8 GNG G4 GOG G1[Golgi] → 2 GDP[Golgi] + KLMA 50506 OG M1 M8 GNG G4 GOG G2[Golgi] in the Golgi. KLMA 50506 OG M1 M8 GNG G4 GLOG Golgi O linked manosylation II sec Mnn1p complex, no gene assigned.
- KLMA 50506 OG M1 M8 GNG G4 GOG G2[Golgi] → KLMA 50506 OG M1 M8 GNG G4 GOG G2 mature[Golgi] in the Golgi. KLMA_50506_OG_M1_M8_GNG_G4_GOG_G2 Mature, no gene assigned.
- KLMA_50507_misf → KLMA_50507_misf_G1 in the endoplasmic reticulum. KLMA_50507_ERAD2B, no gene assigned.
- KLMA_50507_misf_G1 → KLMA_50507_misf_G2 in the endoplasmic reticulum. KLMA_50507_ER no real function3, no gene assigned.
- KLMA_50507_misf_G2 → KLMA_50507_misf_G3 in the endoplasmic reticulum. KLMA_50507_ER no real function4, no gene assigned.
- KLMA_50507_misf_G3 → KLMA_50507_misf_G4 in the endoplasmic reticulum. KLMA 50507 GPImisfoldII, no gene assigned.
- KLMA_50507_misf_G4 → KLMA_50507_misf_G5 in the endoplasmic reticulum. KLMA_50507_Survaliancecplx formation of misfoled protein_Yos9p_Hrd3p_Hrd1p_Usa1p_Der1p, no gene assigned.
- KLMA 50507 misf G6 → KLMA 50507 misfolding in the cytoplasm. KLMA 50507 ERAD sec Dsk2p Rad23p Uba1p complex, no gene assigned.
- KLMA 50507 misfolding → KLMA 50507 subunit in the cytoplasm. KLMA_50507_degradation_misfolding_c, no gene assigned.
- 1079 ATP + 1079 H2O + KLMA 50507 subunit → 1079 H+ + 1079 ADP + 1079 phosphate + 65 L-glycine + 91 L-serine + 32 L-glutamate + 19 L-glutamine + 37 L-aspartate + 47 L-alanine + 48 L-asparagine + 35 L-arginine + 48 L-threonine + 11 L-cysteine + 13 L-tryptophan + 20 L-methionine + 81 L-leucine + 43 L-valine + 63 L-isoleucine + 44 L-lysine + 24 L-proline + 13 L-histidine + 59 L-phenylalanine + 38 L-tyrosine in the cytoplasm. r_KLMA_50507_subunit_degradation, no gene assigned.
- KLMA_50507_misf → KLMA_50507_misf2 in the endoplasmic reticulum. KLMA_50507_cycle_accumulation, no gene assigned.
- KLMA_50507[Golgi] → KLMA 50507 mature[Golgi] in the Golgi. KLMA_50507 Mature, no gene assigned.
- KLMA 50513 peptide → KLMA 50513 folding in the mitochondrion. KLMA_50513 folding into m, no gene assigned.
- KLMA 50513 folding → KLMA 50513 misfolding in the mitochondrion. KLMA_50513 Misfolding, no gene assigned.
- KLMA 50513 misfolding → KLMA 50513 subunit in the mitochondrion. KLMA_50513 Misfolding, no gene assigned.
- KLMA_50550_misf → KLMA_50550_misf_G1 in the endoplasmic reticulum. KLMA_50550_ERAD2B, no gene assigned.
- KLMA_50550_misf_G1 → KLMA_50550_misf_G2 in the endoplasmic reticulum. KLMA_50550_ER no real function3, no gene assigned.
- KLMA_50550_misf_G2 → KLMA_50550_misf_G3 in the endoplasmic reticulum. KLMA_50550_ER no real function4, no gene assigned.
- KLMA_50550_misf_G3 → KLMA_50550_misf_G4 in the endoplasmic reticulum. KLMA 50550 GPImisfoldII, no gene assigned.
- KLMA_50550_misf_G4 → KLMA_50550_misf_G5 in the endoplasmic reticulum. KLMA_50550_Survaliancecplx formation of misfoled protein_Yos9p_Hrd3p_Hrd1p_Usa1p_Der1p, no gene assigned.
- KLMA 50550 misf G6 → KLMA 50550 misfolding in the cytoplasm. KLMA 50550 ERAD sec Dsk2p Rad23p Uba1p complex, no gene assigned.
- KLMA 50550 misfolding → KLMA 50550 subunit in the cytoplasm. KLMA_50550_degradation_misfolding_c, no gene assigned.
- 213 ATP + 213 H2O + KLMA 50550 subunit → 213 H+ + 213 ADP + 213 phosphate + 13 L-glycine + 9 L-serine + 7 L-glutamate + 6 L-glutamine + 2 L-aspartate + 16 L-alanine + 6 L-asparagine + 4 L-arginine + 15 L-threonine + 3 L-cysteine + 2 L-tryptophan + 4 L-methionine + 19 L-leucine + 13 L-valine + 11 L-isoleucine + 10 L-lysine + 10 L-proline + 4 L-histidine + 4 L-phenylalanine + 7 L-tyrosine in the cytoplasm. r_KLMA_50550_subunit_degradation, no gene assigned.
- KLMA_50550_misf → KLMA_50550_misf2 in the endoplasmic reticulum. KLMA_50550_cycle_accumulation, no gene assigned.
- KLMA_50550[Golgi] → KLMA 50550 mature[Golgi] in the Golgi. KLMA_50550 Mature, no gene assigned.
- KLMA_50573_M9_misf → KLMA_50573_M9_misf_G1 in the endoplasmic reticulum. KLMA 50573 M9 ERAD2B, no gene assigned.
- KLMA_50573_M9_misf_G3 → KLMA_50573_M9_misf_G4 in the endoplasmic reticulum. KLMA 50573 M9 GPImisfoldII, no gene assigned.
- KLMA_50573_M9_misf_G4 → KLMA_50573_M9_misf_G5 in the endoplasmic reticulum. KLMA 50573 M9 sec Cue1p Ubc6p Ubc7p Hrd1p Hrd3p Der1p complex, no gene assigned.
- KLMA_50573_M9_misf_G4 → KLMA_50573_M9_misf_G5 in the endoplasmic reticulum. KLMA 50573 M9 ERADM2 sec Cue1p Ubc6p Ubc7p Doa10p complex, no gene assigned.
- KLMA 50573 misfolding → KLMA 50573 subunit in the cytoplasm. KLMA_50573_degradation_misfolding_c, no gene assigned.
- 366 ATP + 366 H2O + KLMA 50573 subunit → 366 H+ + 366 ADP + 366 phosphate + 3 L-glycine + 16 L-serine + 8 L-glutamate + 13 L-glutamine + 10 L-aspartate + 17 L-alanine + 10 L-asparagine + 9 L-arginine + 19 L-threonine + 4 L-cysteine + 9 L-tryptophan + 12 L-methionine + 42 L-leucine + 14 L-valine + 34 L-isoleucine + 18 L-lysine + 3 L-proline + 11 L-histidine + 16 L-phenylalanine + 15 L-tyrosine in the cytoplasm. r_KLMA_50573_subunit_degradation, no gene assigned.
- KLMA_50573_M9_misf → KLMA_50573_M9_misf2 in the endoplasmic reticulum. KLMA 50573 M9 cycle accumulation, no gene assigned.
- 2 GDP-alpha-D-mannose[Golgi] + KLMA 50573 M8[Golgi] → 2 GDP[Golgi] + KLMA 50573 M8 GNG G1[Golgi] in the Golgi. KLMA 50573 M8 GLNG Golgi N linked glycosylation I sec Och1p complex, no gene assigned.
- 2 GDP-alpha-D-mannose[Golgi] + KLMA 50573 M8 GNG G1[Golgi] → 2 GDP[Golgi] + KLMA 50573 M8 GNG G2[Golgi] in the Golgi. KLMA 50573 M8 GLNG Golgi N linked glycosylation II sec MPOLI complex, no gene assigned.
- 15.6 GDP-alpha-D-mannose[Golgi] + KLMA 50573 M8 GNG G2[Golgi] → 15.6 GDP[Golgi] + KLMA 50573 M8 GNG G3[Golgi] in the Golgi. KLMA 50573 M8 GLNG Golgi N linked glycosylation III sec MPoLII complex, no gene assigned.
- 2 GDP-alpha-D-mannose[Golgi] + KLMA 50573 M8 GNG G3[Golgi] → 2 GDP[Golgi] + KLMA 50573 M8 GNG G4[Golgi] in the Golgi. KLMA 50573 M8 GLNG Golgi N linked glycosylation II sec Mnn1p Mnn2p Mnn5p complex, no gene assigned.
- KLMA 50573 M8 GNG G4[Golgi] → KLMA 50573 M8 GNG G4 mature[Golgi] in the Golgi. KLMA_50573_M8_GNG_G4 Mature, no gene assigned.
- KLMA_50578_misf → KLMA_50578_misf_G1 in the endoplasmic reticulum. KLMA_50578_ERAD2B, no gene assigned.
- KLMA_50578_misf_G1 → KLMA_50578_misf_G2 in the endoplasmic reticulum. KLMA_50578_ER no real function3, no gene assigned.
- KLMA_50578_misf_G2 → KLMA_50578_misf_G3 in the endoplasmic reticulum. KLMA_50578_ER no real function4, no gene assigned.
- KLMA_50578_misf_G3 → KLMA_50578_misf_G4 in the endoplasmic reticulum. KLMA 50578 GPImisfoldII, no gene assigned.
- KLMA_50578_misf_G4 → KLMA_50578_misf_G5 in the endoplasmic reticulum. KLMA_50578_Survaliancecplx formation of misfoled protein_Yos9p_Hrd3p_Hrd1p_Usa1p_Der1p, no gene assigned.
- KLMA 50578 misf G6 → KLMA 50578 misfolding in the cytoplasm. KLMA 50578 ERAD sec Dsk2p Rad23p Uba1p complex, no gene assigned.
- KLMA 50578 misfolding → KLMA 50578 subunit in the cytoplasm. KLMA_50578_degradation_misfolding_c, no gene assigned.
- 419 ATP + 419 H2O + KLMA 50578 subunit → 419 H+ + 419 ADP + 419 phosphate + 16 L-glycine + 24 L-serine + 20 L-glutamate + 6 L-glutamine + 18 L-aspartate + 16 L-alanine + 29 L-asparagine + 24 L-arginine + 14 L-threonine + 4 L-cysteine + 2 L-tryptophan + 5 L-methionine + 33 L-leucine + 23 L-valine + 26 L-isoleucine + 21 L-lysine + 15 L-proline + 9 L-histidine + 8 L-phenylalanine + 11 L-tyrosine in the cytoplasm. r_KLMA_50578_subunit_degradation, no gene assigned.
- KLMA_50578_misf → KLMA_50578_misf2 in the endoplasmic reticulum. KLMA_50578_cycle_accumulation, no gene assigned.
- KLMA_50578[Golgi] → KLMA 50578 mature[Golgi] in the Golgi. KLMA_50578 Mature, no gene assigned.
- KLMA_50578_mature → KLMA_50578_folding in the endoplasmic reticulum. KLMA_50578_mature_GLER3_final demand, no gene assigned.
- KLMA 50581 peptide → KLMA 50581 folding in the mitochondrion. KLMA_50581 folding into m, no gene assigned.
- KLMA 50581 folding → KLMA 50581 misfolding in the mitochondrion. KLMA_50581 Misfolding, no gene assigned.
- KLMA 50581 misfolding → KLMA 50581 subunit in the mitochondrion. KLMA_50581 Misfolding, no gene assigned.
- KLMA_50597_misf → KLMA_50597_misf_G1 in the endoplasmic reticulum. KLMA_50597_ERAD2B, no gene assigned.
- KLMA_50597_misf_G1 → KLMA_50597_misf_G2 in the endoplasmic reticulum. KLMA_50597_ER no real function3, no gene assigned.
- KLMA_50597_misf_G2 → KLMA_50597_misf_G3 in the endoplasmic reticulum. KLMA_50597_ER no real function4, no gene assigned.